One subsystem of blankName (saracardoso/Metabolic_Models), a genome-scale metabolic model of Homo sapiens: 29 reactions and 23 genes.

1. MAR01945, EC 1.14.99.9
   H+ + NADPH + O2 + pregnenolone => 17alpha-hydroxypregnenolone + H2O + NADP+  (endoplasmic reticulum)
   Genes: CYP17A1

2. MAR01960, EC 1.14.99.-
   17alpha-hydroxypregnenolone + NADPH + O2 => acetate + dehydroepiandrosterone + H2O + NADP+  (endoplasmic reticulum)
   Genes: CYP17A1 or BCO2
   Evidence: PMID 7578007, 10049998, 7578007, 10049998 Closed in the default model.

3. MAR01968, EC 1.1.1.145
   dehydroepiandrosterone + NAD+ => 5-androstene-3,17-dione + H+ + NADH  (endoplasmic reticulum)
   Genes: HSD3B1 or HSD3B2 Closed in the default model.

4. MAR01971, EC 5.3.3.1
   5-androstene-3,17-dione + H+ + NAD+ => 4-androstene-3,17-dione + NADH  (endoplasmic reticulum)
   Genes: HSD3B1 or HSD3B2
   Evidence: PMID 2243100, 9536209 Closed in the default model.

5. MAR01974, EC 1.1.1.62, 1.1.1.64
   4-androstene-3,17-dione + H+ + NADPH => NADP+ + testosterone  (endoplasmic reticulum)
   Genes: HSD17B6 or HSD17B2 or HSD17B1 or HSD17B3 or HSD17B7 or HSD17B12 or AKR1C3 or HSD17B11 or HSD17B8
   Evidence: PMID 10049998 Closed in the default model.

6. MAR01977, EC 1.3.1.22
   H+ + NADPH + testosterone => 5-alpha-dihydrotestosterone + NADP+  (endoplasmic reticulum)
   Genes: SRD5A3 or SRD5A1 or SRD5A2
   Evidence: PMID 2339109, 1944596, 9208814, 17986282, 9536209 Closed in the default model.

7. MAR02015, EC 1.3.1.22
   4-androstene-3,17-dione + H+ + NADPH <=> 5alpha-androstane-3,17-dione + NADP+  (endoplasmic reticulum)
   Genes: SRD5A3 or SRD5A1 or SRD5A2

8. MAR02017, EC 1.1.1.209, 1.1.1.213, 1.1.1.50
   5alpha-androstane-3,17-dione + H+ + NADH => androsterone + NAD+  (endoplasmic reticulum)
   Genes: AKR1C2 or AKR1C1 or AKR1C3 or AKR1C4 Closed in the default model.

9. MAR02019, EC 1.1.1.209, 1.1.1.213, 1.1.1.50
   5alpha-androstane-3,17-dione + H+ + NADPH => androsterone + NADP+  (endoplasmic reticulum)
   Genes: AKR1C2 or AKR1C1 or AKR1C3 or AKR1C4

10. MAR02020, EC 3.1.6.2
   androsterone sulfate + H2O <=> androsterone + H+ + sulfate  (cytosol)
   Genes: STS
   Evidence: PMID 2969800

11. MAR02025, EC 3.1.6.2
   5-alpha-dihydrotestosterone + H+ + sulfate <=> 5alpha-dihydrotestosterone-sulfate + H2O  (cytosol)
   Genes: STS
   Evidence: PMID 11886493

12. MAR01944, EC 1.14.99.9
   H+ + NADPH + O2 + pregnenolone => 17alpha-hydroxypregnenolone + H2O + NADP+  (cytosol)
   Genes: CYP17A1
   Evidence: PMID 10406467

13. MAR01958, EC 4.1.2.30
   17alpha-hydroxypregnenolone + 2 H+ + 2 NADPH + O2 => acetaldehyde + dehydroepiandrosterone + 2 H2O + 2 NADP+  (cytosol)
   Genes: CYP17A1
   Evidence: PMID 10406467, 9536209

14. MAR01967, EC 1.1.1.145
   dehydroepiandrosterone + NAD+ => 5-androstene-3,17-dione + H+ + NADH  (cytosol)
   Genes: HSD3B1 or HSD3B2 Closed in the default model.

15. MAR01970, EC 5.3.3.1
   5-androstene-3,17-dione + H+ + NAD+ => 4-androstene-3,17-dione + NADH  (cytosol)
   Genes: HSD3B1 or HSD3B2
   Evidence: PMID 2243100, 9536209 Closed in the default model.

16. MAR01973, EC 1.1.1.62, 1.1.1.64
   4-androstene-3,17-dione + H+ + NADPH => NADP+ + testosterone  (cytosol)
   Genes: HSD17B6 or HSD17B2 or HSD17B1 or HSD17B3 or HSD17B7 or HSD17B12 or AKR1C3 or HSD17B11 or HSD17B8
   Evidence: PMID 2197970, 8547185, 8075637, 9536209, 10049998

17. MAR01976, EC 1.3.1.22
   H+ + NADPH + testosterone => 5-alpha-dihydrotestosterone + NADP+  (cytosol)
   Genes: SRD5A3 or SRD5A1 or SRD5A2
   Evidence: PMID 2339109, 1944596, 9208814, 17986282, 9536209 Closed in the default model.

18. MAR01978, EC 1.1.1.50
   5-alpha-dihydrotestosterone + H+ + NADPH <=> 5alpha-androstane-3alpha,17beta-diol + NADP+  (cytosol)
   Genes: AKR1C4
   Evidence: PMID 11134149, 10487690

19. MAR02014, EC 1.3.1.3, 1.3.99.6
   4-androstene-3,17-dione + H+ + NADPH <=> 5alpha-androstane-3,17-dione + NADP+  (cytosol)
   Genes: AKR1D1

20. MAR02016, EC 1.1.1.209, 1.1.1.213, 1.1.1.50
   5alpha-androstane-3,17-dione + H+ + NADH => androsterone + NAD+  (cytosol)
   Genes: AKR1C2 or AKR1C1 or AKR1C3 or AKR1C4

21. MAR02018, EC 1.1.1.209, 1.1.1.213, 1.1.1.50
   5alpha-androstane-3,17-dione + H+ + NADPH => androsterone + NADP+  (cytosol)
   Genes: AKR1C2 or AKR1C1 or AKR1C3 or AKR1C4 Closed in the default model.

22. MAR01969, EC 2.8.2.4
   dehydroepiandrosterone + PAPS => dehydroepiandrosterone sulfate + H+ + PAP  (cytosol)
   Genes: SULT1E1
   Evidence: PMID 7589785, 10049998

23. MAR01959, EC 1.14.99.-
   17alpha-hydroxypregnenolone + NADPH + O2 => acetate + dehydroepiandrosterone + H2O + NADP+  (cytosol)
   Genes: CYP17A1 or BCO2
   Evidence: PMID 7578007, 10049998, 7578007, 10049998 Closed in the default model.

24. MAR01962, EC 2.8.2.2
   17alpha-hydroxypregnenolone + PAPS => 17alpha-hydroxypregnenolone sulfate + H+ + PAP  (cytosol)
   Genes: SULT2B1
   Evidence: PMID 1606923, 10049998

25. MAR01963, EC 3.1.6.2
   17alpha-hydroxypregnenolone sulfate + H2O => 17alpha-hydroxypregnenolone + H+ + sulfate  (cytosol)
   Genes: STS
   Evidence: PMID 1606923, 10049998 Closed in the default model.

26. MAR01982, EC 1.1.1.145
   17alpha-hydroxypregnenolone + NAD+ => H+ + NADH + pregn-5-ene-3,20-dione-17-ol  (cytosol)
   Genes: HSD3B1 or HSD3B2
   Evidence: PMID 2243100, 2770297, 1944309, 12832414 Closed in the default model.

27. MAR01983, EC 5.3.3.1
   pregn-5-ene-3,20-dione-17-ol => 17alpha-hydroxyprogesterone  (cytosol)
   Genes: HSD3B1 or HSD3B2
   Evidence: PMID 2243100 Closed in the default model.

28. MAR01952, EC 2.8.2.2
   PAPS + pregnenolone => H+ + PAP + pregnenolone sulfate  (cytosol)
   Genes: SULT2B1

29. MAR01953, EC 3.1.6.2
   H2O + pregnenolone sulfate => H+ + pregnenolone + sulfate  (cytosol)
   Genes: STS
   Evidence: PMID 10049998, 1606923 Closed in the default model.

Subsystem: Androgen metabolism